# Metabolic pathways - Vibrio parahaemolyticus RIMD 2210633 (part 6 of 9)
KEGG pathway vpa01100
Organism: Vibrio parahaemolyticus RIMD 2210633 (Prokaryotes > Bacteria > other Gammaproteobacteria > Vibrio)
Derived from the reference map by orthology, which does not show that the pathway is active here.

## GDP-DDmanHep biosynthesis, sedoheptulose-7P => GDP-DDmanHep (module M01028, partly present)
Step 1: Sedoheptulose 7-phosphate <=> D-glycero-alpha-D-manno-Heptose 7-phosphate (R09769, EC 5.3.1.28). Catalysed by D-sedoheptulose 7-phosphate isomerase: VP2288.
Step 2: D-glycero-alpha-D-manno-Heptose 7-phosphate <=> D-glycero-alpha-D-manno-Heptose 1,7-bisphosphate. Reaction R09770. No gene is listed for this step.
Step 3: D-glycero-alpha-D-manno-Heptose 1,7-bisphosphate <=> D-glycero-alpha-D-manno-Heptose 1-phosphate. D-glycero-alpha-D-manno-Heptose 1,7-bisphosphate + H2O <=> D-glycero-alpha-D-manno-Heptose 1-phosphate + Orthophosphate (R09771, EC 3.1.3.83). Catalysed by D-glycero-D-manno-heptose 1,7-bisphosphate phosphatase: VP0708.
Step 4: D-glycero-alpha-D-manno-Heptose 1-phosphate <=> GDP-D-glycero-alpha-D-manno-heptose. Reaction R09772. No gene is listed for this step.

## GDP-Man biosynthesis, Fru-6P => GDP-Man (module M01000, partly present)
Step 1: D-Fructose 6-phosphate <=> D-Mannose 6-phosphate. D-Mannose 6-phosphate <=> D-Fructose 6-phosphate (R00772, EC 5.3.1.8). Catalysed by mannose-6-phosphate isomerase: VPA0967, VPA1425.
Step 2: D-Mannose 6-phosphate <=> D-Mannose 1-phosphate (R01818, EC 5.4.2.8). Catalysed by phosphomannomutase: VPA0535.
Step 3: D-Mannose 1-phosphate <=> GDP-mannose. Reaction R00885. No gene is listed for this step.

## Further reactions
3-Hydroxypropionyl-CoA <=> Propenoyl-CoA. 3-Hydroxypropionyl-CoA <=> Propenoyl-CoA + H2O (R03045, EC 4.2.1.17). Catalysed by 3-hydroxyacyl-CoA dehydrogenase / enoyl-CoA hydratase / 3-hydroxybutyryl-CoA epimerase: VP2208; 3-hydroxyacyl-CoA dehydrogenase / enoyl-CoA hydratase / 3-hydroxybutyryl-CoA epimerase / enoyl-CoA isomerase: VP0030.
Propenoyl-CoA <=> Propanoyl-CoA. Propanoyl-CoA + NADP+ <=> Propenoyl-CoA + NADPH + H+ (R00919, EC 1.3.1.-). Catalysed by acrylyl-CoA reductase (NADPH): VP0028.
Acetaldehyde <=> Acetyl-CoA. Acetaldehyde + CoA + NAD+ <=> Acetyl-CoA + NADH + H+ (R00228, EC 1.2.1.10). Catalysed by acetaldehyde dehydrogenase / alcohol dehydrogenase: VP2121.
3-Oxo-OPC8-CoA <=> OPC6-CoA. OPC6-CoA + Acetyl-CoA <=> CoA + 3-Oxo-OPC8-CoA (R07891, EC 2.3.1.16). Catalysed by acetyl-CoA acyltransferase: VP0029, VP2209.
3-Oxo-OPC6-CoA <=> OPC4-CoA. OPC4-CoA + Acetyl-CoA <=> CoA + 3-Oxo-OPC6-CoA (R07895, EC 2.3.1.16). Catalysed by acetyl-CoA acyltransferase: VP0029, VP2209.
3-Oxo-OPC4-CoA <=> (+)-7-Isojasmonic acid CoA. (+)-7-Isojasmonic acid CoA + Acetyl-CoA <=> CoA + 3-Oxo-OPC4-CoA (R07899, EC 2.3.1.16). Catalysed by acetyl-CoA acyltransferase: VP0029, VP2209.
Acetoacetyl-CoA <=> (R)-3-Hydroxybutanoyl-CoA. (R)-3-Hydroxybutanoyl-CoA + NADP+ <=> Acetoacetyl-CoA + NADPH + H+ (R01977, EC 1.1.1.36). Catalysed by acetoacetyl-CoA reductase: VPA1205.
2-Oxoglutarate <=> L-Glutamate. L-Glutamate + NADP+ + H2O <=> 2-Oxoglutarate + Ammonia + NADPH + H+ (R00248, EC 1.4.1.13). Catalysed by glutamate synthase (NADPH) large chain: VP0482, VP0484; glutamate synthase (NADPH) small chain: VP0481, VP0483.
5'-Methylthioadenosine <=> 5-Methylthio-D-ribose. 5'-Methylthioadenosine + H2O <=> Adenine + 5-Methylthio-D-ribose (R01401, EC 3.2.2.9). Catalysed by adenosylhomocysteine nucleosidase: VP0479, VPA1089.
5'-Methylthioadenosine <=> S-Methyl-5-thio-D-ribose 1-phosphate. 5'-Methylthioadenosine + Orthophosphate <=> Adenine + S-Methyl-5-thio-D-ribose 1-phosphate (R01402, EC 2.4.2.28). Catalysed by purine-nucleoside/S-methyl-5'-thioadenosine phosphorylase / adenosine deaminase: VP0560.
4-Methylthio-2-oxobutanoic acid <=> L-Methionine. 4-Methylthio-2-oxobutanoic acid + L-Glutamate <=> L-Methionine + 2-Oxoglutarate (R07396, EC 2.6.1.57). Catalysed by aromatic-amino-acid transaminase: VP1900.
(S)-3-Hydroxy-3-methylglutaryl-CoA <=> (R)-Mevalonate. (R)-Mevalonate + CoA + 2 NADP+ <=> (S)-3-Hydroxy-3-methylglutaryl-CoA + 2 NADPH + 2 H+ (R02082, EC 1.1.1.34). Catalysed by hydroxymethylglutaryl-CoA reductase (NADPH): VPA0968.
trans-Anhydromevalonate 5-phosphate <=> Isopentenyl phosphate. trans-Anhydromevalonate 5-phosphate <=> Isopentenyl phosphate + CO2 (R12895, EC 4.1.1.126). Catalysed by flavin prenyltransferase: VP0315.
L-Lysine <=> D-Lysine (R00460, EC 5.1.1.10). Catalysed by amino-acid racemase: VP2848.
L-2-Aminoadipate <=> 2-Oxoadipate. L-2-Aminoadipate + 2-Oxoglutarate <=> 2-Oxoadipate + L-Glutamate (R01939, EC 2.6.1.39). Catalysed by 2-aminoadipate transaminase: VPA0399.
(R)-2-Hydroxyglutarate <=> 2-Oxoglutarate (R13036, EC 1.1.-.-). Catalysed by (R)-2-hydroxyglutarate dehydrogenase: VP1270.
Uridine <=> alpha-D-Ribose 1-phosphate. Uridine + Orthophosphate <=> Uracil + alpha-D-Ribose 1-phosphate (R01876, EC 2.4.2.2, 2.4.2.3). Catalysed by uridine phosphorylase: VP0960, VPA1079; purine/pyrimidine-nucleoside phosphorylase: VPA0057.
5-Carboxy-2-pentenoyl-CoA <=> (3S)-3-Hydroxyadipyl-CoA. 5-Carboxy-2-pentenoyl-CoA + H2O <=> (3S)-3-Hydroxyadipyl-CoA (R06942, EC 4.2.1.17). Catalysed by 3-hydroxyacyl-CoA dehydrogenase / enoyl-CoA hydratase / 3-hydroxybutyryl-CoA epimerase: VP2208; 3-hydroxyacyl-CoA dehydrogenase / enoyl-CoA hydratase / 3-hydroxybutyryl-CoA epimerase / enoyl-CoA isomerase: VP0030.
(3S)-3-Hydroxyadipyl-CoA <=> 3-Oxoadipyl-CoA. (3S)-3-Hydroxyadipyl-CoA + NAD+ <=> 3-Oxoadipyl-CoA + NADH + H+ (R06941, EC 1.1.1.35). Catalysed by 3-hydroxyacyl-CoA dehydrogenase / enoyl-CoA hydratase / 3-hydroxybutyryl-CoA epimerase: VP2208; 3-hydroxyacyl-CoA dehydrogenase / enoyl-CoA hydratase / 3-hydroxybutyryl-CoA epimerase / enoyl-CoA isomerase: VP0030.
3-Oxoadipyl-CoA <=> Succinyl-CoA. Succinyl-CoA + Acetyl-CoA <=> CoA + 3-Oxoadipyl-CoA (R00829, EC 2.3.1.16). Catalysed by acetyl-CoA acyltransferase: VP0029, VP2209.
Coproporphyrin III <=> Fe-coproporphyrin III. Fe-coproporphyrin III + 2 H+ <=> Coproporphyrin III + Fe2+ (R11329, EC 4.99.1.9). Catalysed by protoporphyrin/coproporphyrin ferrochelatase: hemH.
Oxaloacetate <=> L-Aspartate. L-Aspartate + 2-Oxoglutarate <=> Oxaloacetate + L-Glutamate (R00355, EC 2.6.1.1). Catalysed by aspartate aminotransferase: VPA0936.
Pyruvate <=> L-Alanine. L-Alanine + 2-Oxoglutarate <=> Pyruvate + L-Glutamate (R00258, EC 2.6.1.2). Catalysed by alanine-synthesizing transaminase: VP0927.
N-Acetyl-L-citrulline <=> L-Citrulline. N-Acetyl-L-citrulline + H2O <=> Acetate + L-Citrulline (R09107, EC 3.5.1.16). Catalysed by acetylornithine deacetylase: VP2760.
Anthraniloyl-CoA <=> 2-Methylquinolin-4-ol. Anthraniloyl-CoA + 2 Malonyl-CoA <=> 2-Methylquinolin-4-ol + 3 CO2 + 3 CoA (R12049, EC 2.3.1.-). Catalysed by acyl carrier protein: VP0894, VP0895, VP2053.
Indoleglycerol phosphate <=> Indole. Indoleglycerol phosphate <=> Indole + D-Glyceraldehyde 3-phosphate (R02340, EC 4.2.1.20). Catalysed by tryptophan synthase alpha chain: VP1961; tryptophan synthase beta chain: VP1960, VPA0585.
D-4'-Phosphopantothenate <=> (R)-4'-Phosphopantothenoyl-L-cysteine. CTP + D-4'-Phosphopantothenate + L-Cysteine <=> CMP + Diphosphate + (R)-4'-Phosphopantothenoyl-L-cysteine (R04231, EC 6.3.2.5). Catalysed by phosphopantothenoylcysteine decarboxylase / phosphopantothenate---cysteine ligase: VP0181.
(R)-4'-Phosphopantothenoyl-L-cysteine <=> Pantetheine 4'-phosphate. (R)-4'-Phosphopantothenoyl-L-cysteine <=> Pantetheine 4'-phosphate + CO2 (R03269, EC 4.1.1.36). Catalysed by phosphopantothenoylcysteine decarboxylase / phosphopantothenate---cysteine ligase: VP0181.
Pantetheine 4'-phosphate <=> Dephospho-CoA. ATP + Pantetheine 4'-phosphate <=> Diphosphate + Dephospho-CoA (R03035, EC 2.7.7.3). Catalysed by pantetheine-phosphate adenylyltransferase: VP0190.
Acetate <=> Acetyl-CoA. ATP + Acetate + CoA <=> AMP + Diphosphate + Acetyl-CoA (R00235, EC 6.2.1.1). Catalysed by acetyl-CoA synthetase: VP2878.
5,10-Methylenetetrahydrofolate <=> 5-Methyltetrahydrofolate. 5-Methyltetrahydrofolate + NAD+ <=> 5,10-Methylenetetrahydrofolate + NADH + H+ (R07168, EC 1.5.1.54). Catalysed by methylenetetrahydrofolate reductase (NADH): VP2763.
Thiamin monophosphate <=> Thiamine. Thiamin monophosphate + H2O <=> Thiamine + Orthophosphate (R02135, EC 3.1.3.1, 3.1.3.100). Catalysed by alkaline phosphatase: VP2163, VPA1073; ribosome biogenesis GTPase / thiamine phosphate phosphatase: VP2824, VPA1629.
UDP-N-acetyl-alpha-D-glucosamine <=> UDP-2-acetamido-4-dehydro-2,6-dideoxyglucose. UDP-N-acetyl-alpha-D-glucosamine <=> UDP-2-acetamido-4-dehydro-2,6-dideoxyglucose + H2O (R10266, EC 4.2.1.135). Catalysed by UDP-N-acetylglucosamine 4,6-dehydratase: VP0235; UDP-N-acetylglucosamine 4,6-dehydratase: VP0197.
UDP-2-acetamido-4-dehydro-2,6-dideoxyglucose <=> UDP-2-acetamido-4-amino-2,4,6-trideoxy-alpha-D-glucose. UDP-2-acetamido-4-amino-2,4,6-trideoxy-alpha-D-glucose + 2-Oxoglutarate <=> UDP-2-acetamido-4-dehydro-2,6-dideoxyglucose + L-Glutamate (R04529, EC 2.6.1.34). Catalysed by UDP-4-amino-4,6-dideoxy-N-acetyl-beta-L-idosamine transaminase / UDP-N-acetylbacillosamine transaminase: VP0198.
UDP-2-acetamido-4-(D-alanylamino)-2,4,6-trideoxy-alpha-D-mannopyranose <=> 2-Acetamido-4-(D-alanylamino)-2,4,6-trideoxy-D-mannopyranose. UDP-2-acetamido-4-(D-alanylamino)-2,4,6-trideoxy-alpha-D-mannopyranose + H2O <=> 2-Acetamido-4-(D-alanylamino)-2,4,6-trideoxy-D-mannopyranose + UDP (R12559, EC 3.6.1.-). Catalysed by UDP-2,4-diacetamido-2,4,6-trideoxy-beta-L-gulopyranose hydrolase / UDP-2-acetamido-4-(D-alanylamino)-2,4,6-trideoxy-alpha-D-mannopyranose hydrolase: VP0202.
2-trans,6-trans-Farnesal <=> Farnesoic acid. 2-trans,6-trans-Farnesal + NAD+ + H2O <=> Farnesoic acid + NADH + H+ (R08146, EC 1.2.1.3). Catalysed by aldehyde dehydrogenase (NAD+): VP1776.
Starch <=> Maltodextrin. Starch + n H2O <=> (n+1) Maltodextrin (R11261, EC 3.2.1.68). Catalysed by isoamylase: VPA1645.
L-Threonine <=> 2-Oxobutanoate. L-Threonine <=> 2-Oxobutanoate + Ammonia (R00996, EC 4.3.1.19). Catalysed by threonine dehydratase: VP3062.
(Gal)1 (GlcNAc)2 (S)1 <=> (Gal)1 (GlcNAc)1 (S)1. G13074 + H2O <=> G01391 + N-Acetyl-D-glucosamine (R07809, EC 3.2.1.52). Catalysed by hexosaminidase: VP0755, VP2486.
(Gal)1 (GlcNAc)2 (S)2 <=> (Gal)1 (GlcNAc)1 (S)1. G13073 + H2O <=> G01391 + N-Acetyl-D-glucosamine 6-sulfate (R07810, EC 3.2.1.52). Catalysed by hexosaminidase: VP0755, VP2486.
7,8-Dihydroneopterin 3'-triphosphate <=> 6-Pyruvoyltetrahydropterin. 7,8-Dihydroneopterin 3'-triphosphate <=> 6-Pyruvoyltetrahydropterin + Triphosphate (R04286, EC 4.2.3.12). Catalysed by 6-pyruvoyltetrahydropterin/6-carboxytetrahydropterin synthase: VP1883.
Ammonia <=> L-Glutamine. ATP + L-Glutamate + Ammonia <=> ADP + Orthophosphate + L-Glutamine (R00253, EC 6.3.1.2). Catalysed by glutamine synthetase: VP0121.
(2R)-3-Sulfolactate <=> 3-Sulfopyruvate. (2R)-3-Sulfolactate + NAD+ <=> 3-Sulfopyruvate + NADH + H+ (R07136, EC 1.1.1.37). Catalysed by malate dehydrogenase: VP0325.
3-Oxopropanoate <=> Acetyl-CoA. 3-Oxopropanoate + CoA + NAD+ <=> Acetyl-CoA + CO2 + NADH + H+ (R00705, EC 1.2.1.18, 1.2.1.27). Catalysed by malonate-semialdehyde dehydrogenase (acetylating) / methylmalonate-semialdehyde dehydrogenase: VPA0621, VPA1122.
3-Oxopropanoate <=> Acetyl-CoA. 3-Oxopropanoate + CoA + NADP+ <=> Acetyl-CoA + CO2 + NADPH + H+ (R00706, EC 1.2.1.18). Catalysed by malonate-semialdehyde dehydrogenase (acetylating) / methylmalonate-semialdehyde dehydrogenase: VPA0621, VPA1122.
O-Phospho-L-homoserine <=> L-Threonine. O-Phospho-L-homoserine + H2O <=> L-Threonine + Orthophosphate (R01466, EC 4.2.3.1). Catalysed by threonine synthase: VP0496.
Dephospho-CoA <=> CoA. ATP + Dephospho-CoA <=> ADP + CoA (R00130, EC 2.7.1.24). Catalysed by dephospho-CoA kinase: VP2527.
Reduced FMN <=> FMN. Reduced FMN + NAD+ <=> FMN + NADH + H+ (R05705, EC 1.5.1.41). Catalysed by NAD(P)H-flavin reductase: fre (VP2995).
5-Carboxymethyl-2-hydroxymuconate <=> 5-Carboxy-2-oxohept-3-enedioate (R04379, EC 5.3.3.10). Catalysed by 5-carboxymethyl-2-hydroxymuconate isomerase: VP0240.
Ascorbate <=> L-Ascorbate 6-phosphate. Protein N(pi)-phospho-L-histidine + Ascorbate <=> Protein histidine + L-Ascorbate 6-phosphate (R07671, EC 2.7.1.194). Catalysed by ascorbate PTS system EIIA or EIIAB component: VPA0231; ascorbate PTS system EIIB component: VPA0230; ascorbate PTS system EIIC component: VPA0229.
L-Ribulose 5-phosphate <=> D-Xylulose 5-phosphate (R05850, EC 5.1.3.4). Catalysed by L-ribulose-5-phosphate 4-epimerase: VPA1675.
D-Galacturonate <=> D-Tagaturonate (R01983, EC 5.3.1.12). Catalysed by glucuronate isomerase: VPA1706.
1-Dephospho-KDO2-lipid A <=> 1-PEtN-KDO2-lipid A. Phosphatidylethanolamine + 1-Dephospho-KDO2-lipid A <=> Diacylglycerol + 1-PEtN-KDO2-lipid A (R12202, EC 2.7.8.43). Catalysed by lipid A ethanolaminephosphotransferase: VPA1280.
4'-Dephosphorylated 1-PEtN-KDO-lipid A <=> H. pylori KDO-lipid A. 4'-Dephosphorylated 1-PEtN-KDO-lipid A + H2O <=> H. pylori KDO-lipid A + (R)-3-(Tetradecanoyloxy)hexadecanoic acid (R12204, EC 3.1.1.-). Catalysed by lipid A 3-O-deacylase: VP0993.
L-Serine <=> Pyruvate. L-Serine <=> Pyruvate + Ammonia (R00220, EC 4.3.1.17, 4.3.1.19). Catalysed by L-serine dehydratase: VP1880, VPA0254; threonine dehydratase: VP3062.
3-Aminopropanal <=> beta-Alanine. 3-Aminopropanal + NAD+ + H2O <=> beta-Alanine + NADH + H+ (R00904, EC 1.2.1.3). Catalysed by aldehyde dehydrogenase (NAD+): VP1776.
8-Amino-7-(carboxyamino)nonanoate <=> Dethiobiotin. 8-Amino-7-(carboxyamino)nonanoate + ATP <=> Dethiobiotin + ADP + Orthophosphate (R12934, EC 6.3.3.3). Catalysed by dethiobiotin synthetase: VP1116.
1D-myo-Inositol 3-phosphate <=> myo-Inositol. 1D-myo-Inositol 3-phosphate + H2O <=> myo-Inositol + Orthophosphate (R01187, EC 3.1.3.25). Catalysed by myo-inositol-1(or 4)-monophosphatase: VP0593.
N4-Acetylaminobutanal <=> 4-Acetamidobutanoate. N4-Acetylaminobutanal + NAD+ + H2O <=> 4-Acetamidobutanoate + NADH + H+ (R05050, EC 1.2.1.3). Catalysed by aldehyde dehydrogenase (NAD+): VP1776.
6-Phospho-D-gluconate <=> 2-Dehydro-3-deoxy-6-phospho-D-gluconate. 6-Phospho-D-gluconate <=> 2-Dehydro-3-deoxy-6-phospho-D-gluconate + H2O (R02036, EC 4.2.1.12). Catalysed by phosphogluconate dehydratase: VP0062.
(S)-Malate <=> Pyruvate + CO2. (S)-Malate + NADP+ <=> Pyruvate + CO2 + NADPH + H+ (R00216, EC 1.1.1.40). Catalysed by malate dehydrogenase (oxaloacetate-decarboxylating)(NADP+): VP2767.
sn-Glycerol 3-phosphate <=> 1-Acyl-sn-glycerol 3-phosphate. sn-Glycerol 3-phosphate + Acyl-CoA <=> 1-Acyl-sn-glycerol 3-phosphate + CoA (R00851, EC 2.3.1.15). Catalysed by glycerol-3-phosphate O-acyltransferase: VP2947.
1-Acyl-sn-glycerol 3-phosphate <=> Phosphatidate. Phosphatidate + CoA <=> 1-Acyl-sn-glycerol 3-phosphate + Acyl-CoA (R02241, EC 2.3.1.51). Catalysed by 1-acyl-sn-glycerol-3-phosphate acyltransferase: VP2657.
(S)-1-Pyrroline-5-carboxylate <=> L-Proline. L-Proline + NAD+ <=> (S)-1-Pyrroline-5-carboxylate + NADH + H+ (R01248, EC 1.5.1.2). Catalysed by pyrroline-5-carboxylate reductase: VP2617.
1,6-Anhydro-N-acetyl-beta-muramate <=> N-Acetylmuramic acid 6-phosphate. ATP + 1,6-Anhydro-N-acetyl-beta-muramate + H2O <=> ADP + N-Acetylmuramic acid 6-phosphate (R12755, EC 2.7.1.170). Catalysed by anhydro-N-acetylmuramic acid kinase: VP0544.
Prephenate <=> 3-(4-Hydroxyphenyl)pyruvate. Prephenate + NAD+ <=> 3-(4-Hydroxyphenyl)pyruvate + CO2 + NADH + H+ (R01728, EC 1.3.1.12). Catalysed by chorismate mutase / prephenate dehydrogenase: VP0547.
Prephenate <=> L-Arogenate. Oxaloacetate + L-Arogenate <=> L-Aspartate + Prephenate (R01731, EC 2.6.1.57). Catalysed by aromatic-amino-acid transaminase: VP1900.
alpha-D-Glucose 6-phosphate <=> D-Glucose 1-phosphate. D-Glucose 1-phosphate <=> alpha-D-Glucose 6-phosphate (R00959, EC 5.4.2.2). Catalysed by phosphoglucomutase: VP0839.
L-Ornithine <=> D-Ornithine (R00672, EC 5.1.1.10). Catalysed by amino-acid racemase: VP2848.
L-Arogenate <=> L-Phenylalanine. L-Arogenate <=> L-Phenylalanine + H2O + CO2 (R00691, EC 4.2.1.51, 4.2.1.91). Catalysed by cyclohexadienyl dehydratase: VP3065; chorismate mutase / prephenate dehydratase: VP0555.
N-Acetyl-D-glucosamine <=> N-Acetyl-D-glucosamine 6-phosphate. ATP + N-Acetyl-D-glucosamine <=> ADP + N-Acetyl-D-glucosamine 6-phosphate (R01201, EC 2.7.1.59). Catalysed by N-acetylglucosamine kinase: VP1494.
L-Ornithine <=> Putrescine. L-Ornithine <=> Putrescine + CO2 (R00670, EC 4.1.1.17). Catalysed by ornithine decarboxylase: VPA1635.
Thiosulfate <=> Tetrathionate. 2 Thiosulfate + 2 Ferricytochrome c <=> Tetrathionate + 2 Ferrocytochrome c (R00029, EC 1.8.2.2). Catalysed by thiosulfate dehydrogenase: VP2016.
Hexadecanoic acid <=> Palmitoyl-CoA. ATP + Hexadecanoic acid + CoA <=> AMP + Palmitoyl-CoA + Diphosphate (R01280, EC 6.2.1.3). Catalysed by long-chain-fatty-acid---CoA ligase: VP0351, VP0870, VP1964, VPA1152.
D-Ribose 5-phosphate <=> 5-Phospho-alpha-D-ribose 1-diphosphate. ATP + D-Ribose 5-phosphate <=> AMP + 5-Phospho-alpha-D-ribose 1-diphosphate (R01049, EC 2.7.6.1). Catalysed by ribose-phosphate pyrophosphokinase: VP0739.
Hydrogen sulfide <=> Sulfur. Hydrogen sulfide + 2 Ferricytochrome c <=> Sulfur + 2 Ferrocytochrome c + 2 H+ (R09499, EC 1.8.2.3). Catalysed by cytochrome subunit of sulfide dehydrogenase: VP1221.
2-Oxoadipate <=> Glutaryl-CoA. 2-Oxoadipate + CoA + NAD+ <=> Glutaryl-CoA + CO2 + NADH + H+ (R01933, EC 1.2.1.-). Catalysed by dihydrolipoyl dehydrogenase: VP2517; 2-oxoglutarate dehydrogenase E2 component (dihydrolipoamide succinyltransferase): VP0848.
Malonyl-[acyl-carrier protein] + Hexadecanoyl-[acp] <=> 3-Oxostearoyl-[acp]. Hexadecanoyl-[acp] + Malonyl-[acyl-carrier protein] <=> 3-Oxostearoyl-[acp] + Acyl-carrier protein + CO2 (R07762, EC 2.3.1.179, 2.3.1.41). Catalysed by 3-oxoacyl-[acyl-carrier-protein] synthase I: VP0884, VP2194; 3-oxoacyl-[acyl-carrier-protein] synthase II: VP0881, VP2052.
3-Oxostearoyl-[acp] <=> (3R)-3-Hydroxyoctadecanoyl-[acyl-carrier protein]. 3-Oxostearoyl-[acp] + NADPH + H+ <=> (3R)-3-Hydroxyoctadecanoyl-[acyl-carrier protein] + NADP+ (R07763, EC 1.1.1.100). Catalysed by 3-oxoacyl-[acyl-carrier protein] reductase: VP0882, VP2054, VPA0626, VPA1117, VPA1304.
(3R)-3-Hydroxyoctadecanoyl-[acyl-carrier protein] <=> (2E)-Octadecenoyl-[acp]. (3R)-3-Hydroxyoctadecanoyl-[acyl-carrier protein] <=> (2E)-Octadecenoyl-[acp] + H2O (R07764, EC 2.3.1.-, 4.2.1.-). Catalysed by 3-hydroxyacyl-[acyl-carrier-protein] dehydratase: VP2307.
Retinol <=> Retinal. Retinol + NAD+ <=> Retinal + NADH + H+ (R02124, EC 1.1.1.1). Catalysed by S-(hydroxymethyl)glutathione dehydrogenase / alcohol dehydrogenase: VPA0071.
CoA <=> Acyl-carrier protein. CoA + Apo-[acyl-carrier protein] <=> Adenosine 3',5'-bisphosphate + Acyl-carrier protein (R01625, EC 2.7.8.7). Catalysed by holo-[acyl-carrier protein] synthase: VP2568.
Acyl-carrier protein <=> Pantetheine 4'-phosphate. Acyl-carrier protein + H2O <=> Pantetheine 4'-phosphate + Apo-[acyl-carrier protein] (R01623, EC 3.1.4.14). Catalysed by acyl carrier protein phosphodiesterase: VPA0844.
Pantetheine 4'-phosphate <=> Dephospho-CoA. Dephospho-CoA + H2O <=> Pantetheine 4'-phosphate + AMP (R03036, EC 3.6.1.9). Catalysed by nucleoside triphosphate diphosphatase: VP2563.
Acetoacetyl-CoA <=> Acetoacetate. ATP + Acetoacetate + CoA <=> AMP + Diphosphate + Acetoacetyl-CoA (R01357, EC 6.2.1.16). Catalysed by acetoacetyl-CoA synthetase: VPA0575, VPA1158.
(S)-3-Hydroxybutanoyl-CoA <=> (R)-3-Hydroxybutanoyl-CoA (R03276, EC 5.1.2.3). Catalysed by 3-hydroxyacyl-CoA dehydrogenase / enoyl-CoA hydratase / 3-hydroxybutyryl-CoA epimerase: VP2208; 3-hydroxyacyl-CoA dehydrogenase / enoyl-CoA hydratase / 3-hydroxybutyryl-CoA epimerase / enoyl-CoA isomerase: VP0030.
(R)-3-Hydroxybutanoyl-CoA <=> Poly-beta-hydroxybutyrate. n (R)-3-Hydroxybutanoyl-CoA <=> Poly-beta-hydroxybutyrate + n CoA (R04254, EC 2.3.1.304). Catalysed by poly[(R)-3-hydroxyalkanoate] polymerase subunit PhaC: VPA1202.
Crotonoyl-CoA <=> Butanoyl-CoA. Butanoyl-CoA + NAD+ <=> Crotonoyl-CoA + NADH + H+ (R01171, EC 1.3.1.44). Catalysed by enoyl-[acyl-carrier protein] reductase / trans-2-enoyl-CoA reductase (NAD+): VP1231, VPA0870.
3-Oxopropanoate <=> beta-Alanine. beta-Alanine + 2-Oxoglutarate <=> 3-Oxopropanoate + L-Glutamate (R00908, EC 2.6.1.19). Catalysed by 4-aminobutyrate aminotransferase / (S)-3-amino-2-methylpropionate transaminase / 5-aminovalerate transaminase: VP1771.
Propanoyl-CoA <=> Propanoyl phosphate. Propanoyl-CoA + Orthophosphate <=> Propanoyl phosphate + CoA (R00921, EC 2.3.1.8). Catalysed by phosphate acetyltransferase: VP2083.
Propanoyl-CoA <=> 2-Methylacetoacetyl-CoA. Propanoyl-CoA + Acetyl-CoA <=> CoA + 2-Methylacetoacetyl-CoA (R00927, EC 2.3.1.16). Catalysed by acetyl-CoA acyltransferase: VP0029, VP2209.
Propanoyl-CoA <=> Enzyme N6-(S-propyldihydrolipoyl)lysine. Propanoyl-CoA + Enzyme N6-(dihydrolipoyl)lysine <=> CoA + Enzyme N6-(S-propyldihydrolipoyl)lysine (R10998, EC 2.3.1.168). Catalysed by 2-oxoisovalerate dehydrogenase E2 component (dihydrolipoyl transacylase): VPA0645.
2,5-Dichloro-4-oxohex-2-enedioate <=> 2,5-Dichloro-carboxymethylenebut-2-en-4-olide. 2,5-Dichloro-carboxymethylenebut-2-en-4-olide + H2O <=> 2,5-Dichloro-4-oxohex-2-enedioate (R06835, EC 3.1.1.45). Catalysed by carboxymethylenebutenolidase: VPA1061.
Fumarate <=> L-Aspartate. L-Aspartate <=> Fumarate + Ammonia (R00490, EC 4.3.1.1). Catalysed by aspartate ammonia-lyase: VP2863.
L-Glutamate <=> L-Glutamine. L-Glutamine + H2O <=> L-Glutamate + Ammonia (R00256, EC 3.5.1.2, 6.3.5.5). Catalysed by glutaminase: VP2623; carbamoyl-phosphate synthase large subunit: VP0232, VP0471; carbamoyl-phosphate synthase small subunit: VP0470.
L-Glutamate <=> D-Glutamate (R00260, EC 5.1.1.3). Catalysed by glutamate racemase: VP2936.
2-Oxoglutarate <=> L-Glutamate. 2 L-Glutamate + NADP+ <=> L-Glutamine + 2-Oxoglutarate + NADPH + H+ (R00114, EC 1.4.1.13). Catalysed by glutamate synthase (NADPH) large chain: VP0482, VP0484; glutamate synthase (NADPH) small chain: VP0481, VP0483.
L-Glutamate <=> (S)-1-Pyrroline-5-carboxylate. (S)-1-Pyrroline-5-carboxylate + NAD+ + 2 H2O <=> L-Glutamate + NADH + H+ (R00707, EC 1.2.1.88). Catalysed by RHH-type transcriptional regulator, proline utilization regulon repressor / proline dehydrogenase / delta 1-pyrroline-5-carboxylate dehydrogenase: VPA1726.
2-Oxoglutarate <=> L-Glutamate. L-Glutamate + NAD+ + H2O <=> 2-Oxoglutarate + Ammonia + NADH + H+ (R00243, EC 1.4.1.2). Catalysed by glutamate dehydrogenase: VP1602.
(4R)-4-Hydroxy-2-oxoglutarate <=> L-erythro-4-Hydroxyglutamate. L-erythro-4-Hydroxyglutamate + 2-Oxoglutarate <=> (4R)-4-Hydroxy-2-oxoglutarate + L-Glutamate (R05052, EC 2.6.1.1). Catalysed by aspartate aminotransferase: VPA0936.
L-erythro-4-Hydroxyglutamate <=> L-1-Pyrroline-3-hydroxy-5-carboxylate. L-1-Pyrroline-3-hydroxy-5-carboxylate + NAD+ + 2 H2O <=> L-erythro-4-Hydroxyglutamate + NADH + H+ (R04444, EC 1.2.1.88). Catalysed by RHH-type transcriptional regulator, proline utilization regulon repressor / proline dehydrogenase / delta 1-pyrroline-5-carboxylate dehydrogenase: VPA1726.
L-erythro-4-Hydroxyglutamate <=> L-1-Pyrroline-3-hydroxy-5-carboxylate. L-1-Pyrroline-3-hydroxy-5-carboxylate + NADP+ + 2 H2O <=> L-erythro-4-Hydroxyglutamate + NADPH + H+ (R04445, EC 1.2.1.88). Catalysed by RHH-type transcriptional regulator, proline utilization regulon repressor / proline dehydrogenase / delta 1-pyrroline-5-carboxylate dehydrogenase: VPA1726.
L-erythro-4-Hydroxyglutamate <=> L-4-Hydroxyglutamate semialdehyde. L-erythro-4-Hydroxyglutamate + NADH + H+ <=> L-4-Hydroxyglutamate semialdehyde + NAD+ + H2O (R05051, EC 1.2.1.88). Catalysed by RHH-type transcriptional regulator, proline utilization regulon repressor / proline dehydrogenase / delta 1-pyrroline-5-carboxylate dehydrogenase: VPA1726.
L-Serine + Glyoxylate <=> Glycine + Hydroxypyruvate. L-Serine + Pyruvate <=> Hydroxypyruvate + L-Alanine (R00585, EC 2.6.1.51). Catalysed by alanine-glyoxylate transaminase / serine-glyoxylate transaminase / serine-pyruvate transaminase: VP2714.
Pyridoxine <=> Pyridoxine phosphate. ATP + Pyridoxine <=> ADP + Pyridoxine phosphate (R01909, EC 2.7.1.35). Catalysed by pyridoxine kinase: VP1366, VPA1632.
Pyridoxine <=> Pyridoxine phosphate. Pyridoxine + Orthophosphate <=> Pyridoxine phosphate + H2O (R01911, EC 3.1.3.74). Catalysed by sugar-phosphatase / pyridoxal phosphatase: VP2975.
Glycine <=> L-2-Amino-3-oxobutanoic acid. Acetyl-CoA + Glycine <=> CoA + L-2-Amino-3-oxobutanoic acid (R00371, EC 2.3.1.29). Catalysed by glycine C-acetyltransferase: VPA1510.
Glycine <=> L-Threonine. L-Threonine <=> Glycine + Acetaldehyde (R00751, EC 4.1.2.48). Catalysed by threonine aldolase: VPA1011.
L-Threonine <=> L-2-Amino-3-oxobutanoic acid. L-Threonine + NAD+ <=> L-2-Amino-3-oxobutanoic acid + NADH + H+ (R01465, EC 1.1.1.103). Catalysed by threonine 3-dehydrogenase: VPA1509.
Ammonia <=> Hydroxylamine. Ammonia + NAD+ + H2O <=> Hydroxylamine + NADH + H+ (R00143, EC 1.7.99.1). Catalysed by hydroxylamine reductase: hybrid cluster protein (VP1189).
Pyruvate <=> (S)-Lactate. (S)-Lactate + 2 Ferricytochrome c <=> Pyruvate + 2 Ferrocytochrome c + 2 H+ (R00196, EC 1.1.2.3). Catalysed by L-lactate dehydrogenase (cytochrome): VPA1499.
Acetate <=> Acetyl adenylate. ATP + Acetate <=> Diphosphate + Acetyl adenylate (R00316, EC 6.2.1.1). Catalysed by acetyl-CoA synthetase: VP2878.
Acetyl adenylate <=> Acetyl-CoA. Acetyl adenylate + CoA <=> AMP + Acetyl-CoA (R00236, EC 6.2.1.1). Catalysed by acetyl-CoA synthetase: VP2878.
Acetaldehyde <=> Acetate. Acetaldehyde + NAD+ + H2O <=> Acetate + NADH + H+ (R00710, EC 1.2.1.3). Catalysed by aldehyde dehydrogenase (NAD+): VP1776.
Acetaldehyde <=> Acetate. Acetaldehyde + NADP+ + H2O <=> Acetate + NADPH + H+ (R00711, EC 1.2.1.-). Catalysed by aldehyde dehydrogenase: VP1703.
Acetaldehyde <=> Phosphonoacetaldehyde. Phosphonoacetaldehyde + H2O <=> Acetaldehyde + Orthophosphate (R00747, EC 3.11.1.1). Catalysed by phosphonoacetaldehyde hydrolase: VPA0233.
Acetyl phosphate <=> Acetate. Acetyl phosphate + H2O <=> Acetate + Orthophosphate (R00317, EC 3.6.1.7). Catalysed by acylphosphatase: VP1627.
Pyruvate <=> Acetyl-CoA. Pyruvate + CoA + NAD+ <=> Acetyl-CoA + CO2 + NADH + H+ (R00209, EC 1.2.1.104). Catalysed by pyruvate dehydrogenase E1 component: VP2519; dihydrolipoyl dehydrogenase: VP2517; pyruvate dehydrogenase E2 component (dihydrolipoyllysine-residue acetyltransferase): VP2518.
Pyruvate <=> Acetyl-CoA. Acetyl-CoA + Formate <=> CoA + Pyruvate (R00212, EC 2.3.1.54). Catalysed by formate C-acetyltransferase: VP0994.
Pyruvate <=> (S)-Lactate. (S)-Lactate + NAD+ <=> Pyruvate + NADH + H+ (R00703, EC 1.1.1.27). Catalysed by L-lactate dehydrogenase: VPA0147.
Pyruvate <=> (R)-Lactate. (R)-Lactate + NAD+ <=> Pyruvate + NADH + H+ (R00704, EC 1.1.1.28). Catalysed by D-lactate dehydrogenase (quinone): VPA1005; D-lactate dehydrogenase: VPA0144.
Pyruvate <=> L-Cysteine. L-Cysteine + H2O <=> Hydrogen sulfide + Pyruvate + Ammonia (R00782, EC 4.4.1.13, 4.4.1.28). Catalysed by cysteine-S-conjugate beta-lyase: VP1182; L-cysteine desulfidase: VP0946.
L-Cystine <=> Thiocysteine. L-Cystine + H2O <=> Pyruvate + Ammonia + Thiocysteine (R02408, EC 4.4.1.13). Catalysed by cysteine-S-conjugate beta-lyase: VP1182.
L-Cysteate <=> 3-Sulfopyruvate. L-Cysteate + 2-Oxoglutarate <=> 3-Sulfopyruvate + L-Glutamate (R02433, EC 2.6.1.1). Catalysed by aspartate aminotransferase: VPA0936.
D-Alanine <=> D-Alanyl-D-alanine. ATP + 2 D-Alanine <=> ADP + Orthophosphate + D-Alanyl-D-alanine (R01150, EC 6.3.2.4). Catalysed by D-alanine-D-alanine ligase: VPA0886.
Pyruvate <=> Mercaptopyruvate. Mercaptopyruvate + Thioredoxin <=> Hydrogen sulfide + Pyruvate + Thioredoxin disulfide (R03105, EC 2.8.1.2). Catalysed by thiosulfate/3-mercaptopyruvate sulfurtransferase: VP1200, VPA1175.
L-Cysteine <=> D-Cysteine (R00903, EC 5.1.1.10). Catalysed by amino-acid racemase: VP2848.
